A KEGG organism pathway
Organism: Streptococcus pyogenes NZ131 (serotype M49) (Prokaryotes > Bacteria > Bacilli > Streptococcus)
Projected from a reference pathway through KEGG orthologs, so not all of it need apply to this organism.

Reactions
- L-Aspartate => L-Asparagine. ATP + L-Aspartate + Ammonia <=> AMP + Diphosphate + L-Asparagine (R00483, EC 6.3.1.1). Catalysed by aspartate--ammonia ligase: asnA (Spy49_1191c).
- L-Asparagine => L-Aspartate. L-Asparagine + H2O <=> L-Aspartate + Ammonia (R00485, EC 3.5.1.1). Catalysed by L-asparaginase: asnB (Spy49_1391).
- Glycine <=> L-Serine. 5,10-Methylenetetrahydrofolate + Glycine + H2O <=> Tetrahydrofolate + L-Serine (R00945, EC 2.1.2.1). Catalysed by glycine hydroxymethyltransferase: Spy49_0898.

This pathway is Cyanoamino acid metabolism - Streptococcus pyogenes NZ131 (serotype M49).
KEGG pathway soz00460
Class: Metabolism > Metabolism of other amino acids
